SRR22360819_bin.4 (ParkinsonLab/Chicken_microbiome): fatty acid biosynthesis initiation I
Organism: an organism or community that the file does not name
7 reactions and 1 gene.

- H+ + Octanoyl-ACP + Malonyl-acyl-carrierprotein- => CO2 + 3-oxodecanoyl-acp + ACP in the cytosol. Octanoyl-[acyl-carrier protein]:malonyl-[acyl-carrier-protein] C-acyltransferase (decarboxylating) (EC 2.3.1.179, 2.3.1.41), encoded by k141_155425_738_1967.
- H+ + Myristoyl-ACP + Malonyl-acyl-carrierprotein- => CO2 + ACP + 3-oxohexadecanoyl-acp in the cytosol. Tetradecanoyl-[acyl-carrier protein]:malonyl-[acyl-carrier-protein] C-acyltransferase (decarboxylating) (EC 2.3.1.179, 2.3.1.41), encoded by k141_155425_738_1967.
- H+ + Dodecanoyl-ACP + Malonyl-acyl-carrierprotein- => CO2 + ACP + 3-oxotetradecanoyl-acp in the cytosol. dodecanoyl-[acyl-carrier-protein]:malonyl-[acyl-carrier-protein] C-acyltransferase (decarboxylating) (EC 2.3.1.179, 2.3.1.41), encoded by k141_155425_738_1967.
- H+ + Butyryl-ACP + Malonyl-acyl-carrierprotein- => CO2 + ACP + 3-Oxohexanoyl-[acp] in the cytosol. butyryl-[acyl-carrier protein]:malonyl-[acyl-carrier-protein] C-acyltransferase (decarboxylating) (EC 2.3.1.179, 2.3.1.41), encoded by k141_155425_738_1967.
- H+ + Malonyl-acyl-carrierprotein- + Acetyl-ACP => CO2 + ACP + Acetoacetyl-ACP in the cytosol. Acyl-[acyl-carrier-protein]:malonyl-[acyl-carrier-protein] C-acyltransferase (decarboxylating) (EC 2.3.1.179, 2.3.1.41), encoded by k141_155425_738_1967.
- H+ + Decanoyl-ACP + Malonyl-acyl-carrierprotein- => CO2 + ACP + 3-oxododecanoyl-acp in the cytosol. Decanoyl-[acyl-carrier protein]:malonyl-[acyl-carrier-protein] C-acyltransferase (decarboxylating) (EC 2.3.1.179, 2.3.1.41), encoded by k141_155425_738_1967.
- H+ + Hexanoyl-ACP + Malonyl-acyl-carrierprotein- => CO2 + ACP + 3-oxooctanoyl-acp in the cytosol. hexanoyl-[acyl-carrier protein]:malonyl-[acyl-carrier-protein] C-acyltransferase (decarboxylating) (EC 2.3.1.179, 2.3.1.41), encoded by k141_155425_738_1967.